One subsystem of Path2Models BMID000000140723, a genome-scale metabolic model of Salmonella dublin (strain CT_02021853): 2 reactions and 2 genes.
The model assigns no subsystems; reactions are grouped by the KEGG pathway of their KEGG reaction, so a group may be only a fragment of its pathway. Arrows are two-way because the pipeline did not curate directions.

1. retinol:NAD+ oxidoreductase, EC 1.1.1.1, 1.1.1.105
   H(+) + NADH(2-) + retinal <-> all-trans-retinol + NAD(+)  (intracellular)
   Genes: SeD_A1715 or SeD_A1776

2. retinol: NADP+ oxidoreductase, EC 1.1.1.-, 1.1.1.105, 1.1.1.300
   H(+) + retinal + NADPH <-> all-trans-retinol + NADP(+)  (intracellular)
   Genes: SeD_A1715 or SeD_A1776

Genes: SeD_A1715, SeD_A1776

Subsystem: Retinol metabolism